agita_genomic (mishakula-group/Dechloromonas_agitata_GSM): pyruvate fermentation to butanol I
Organism: an organism or community that the file does not name
48 reactions and 11 genes.

1. Ethanol:NADP+ oxidoreductase (ALCD2y), EC 1.1.1.2
   NADP-c0 + Ethanol-c0 => H+-c0 + NADPH-c0 + Acetaldehyde-c0  (cytosol)
   Genes: NZ_KI912532_1_2258826_2259962
   KEGG R00746; MetaNetX MNXR95726 Closed in the default model.

2. Glycerol:NADP+ oxidoreductase (ALCD19y), EC 1.1.1.2
   NADP-c0 + Glycerol-c0 <=> H+-c0 + NADPH-c0 + D-Glyceraldehyde-c0  (cytosol)
   Genes: NZ_KI912532_1_2258826_2259962
   KEGG R01041; MetaNetX MNXR95711

3. indole-3-ethanol:NADP+ oxidoreductase (rxn01939_c0), EC 1.1.1.2
   NADP-c0 + Tryptophol-c0 <=> H+-c0 + NADPH-c0 + Indoleacetaldehyde-c0  (cytosol)
   Genes: NZ_KI912532_1_2258826_2259962
   KEGG R02680; MetaNetX MNXR107662

4. (S)-3-Hydroxyhexadecanoyl-CoA:NAD+ oxidoreductase (HACD7), EC 1.1.1.35
   NAD-c0 + (S)-3-Hydroxyhexadecanoyl-CoA-c0 <=> H+-c0 + NADH-c0 + 3-Oxopalmitoyl-CoA-c0  (cytosol)
   Genes: NZ_KI912532_1_2270363_2272231
   KEGG R04737; MetaNetX MNXR100548

5. myristoyl-CoA:acetylCoA C-myristoyltransferase (ACACT7m), EC 2.3.1.16
   Acetyl-CoA-c0 + Myristoyl-CoA-c0 <=> CoA-c0 + 3-Oxopalmitoyl-CoA-c0  (cytosol)
   Genes: NZ_KI912532_1_2268105_2269373
   KEGG R03991; MetaNetX MNXR95203

6. Acetyl-CoA:acetyl-CoA C-acetyltransferase (ACACT1), EC 2.3.1.9, 2.3.1.16
   2 Acetyl-CoA-c0 <=> CoA-c0 + Acetoacetyl-CoA-c0  (cytosol)
   Genes: NZ_KI912532_1_2087574_2088746 or NZ_KI912532_1_2268105_2269373 or NZ_KI912532_1_2276265_2277458 or NZ_KI912532_1_265185_263995 or NZ_KI912532_1_784448_785629
   KEGG R00238; MetaNetX MNXR95194

7. Succinyl-CoA:acetyl-CoA C-acyltransferase (3OXCOAT), EC 2.3.1.16
   CoA-c0 + 3-Oxoadipyl-CoA-c0 => Acetyl-CoA-c0 + Succinyl-CoA-c0  (cytosol)
   Genes: NZ_KI912532_1_2268105_2269373
   KEGG R00829; MetaNetX MNXR94967

8. acetyl-CoA:propanoyl-CoA 2-C-acetyltransferase (ACACT10m), EC 2.3.1.16
   Acetyl-CoA-c0 + Propionyl-CoA-c0 <=> CoA-c0 + 2-Methylacetoacetyl-CoA-c0  (cytosol)
   Genes: NZ_KI912532_1_2268105_2269373
   KEGG R00927; MetaNetX MNXR95195

9. butanoyl-CoA:acetyl-CoA C-butanoyltransferase (ACACT2), EC 2.3.1.16
   Acetyl-CoA-c0 + Butyryl-CoA-c0 <=> CoA-c0 + 3-Oxohexanoyl-CoA-c0  (cytosol)
   Genes: NZ_KI912532_1_2268105_2269373
   KEGG R01177; MetaNetX MNXR95196

10. (S)-hydroxyhexanoyl-CoA:NAD+ oxidoreductase (HACD2), EC 1.1.1.35
   NAD-c0 + (S)-Hydroxyhexanoyl-CoA-c0 <=> H+-c0 + NADH-c0 + 3-Oxohexanoyl-CoA-c0  (cytosol)
   Genes: NZ_KI912532_1_2270363_2272231
   KEGG R04748; MetaNetX MNXR100543

11. (S)-3-hydroxydodecanoyl-CoA:NAD+ oxidoreductase (HACD5), EC 1.1.1.35
   NAD-c0 + (S)-3-Hydroxydodecanoyl-CoA-c0 <=> H+-c0 + NADH-c0 + 3-Oxododecanoyl-CoA-c0  (cytosol)
   Genes: NZ_KI912532_1_2270363_2272231
   KEGG R04741; MetaNetX MNXR100546

12. Decanoyl-CoA:acetyl-CoA C-acyltransferase (ACACT5r_1), EC 2.3.1.16
   Acetyl-CoA-c0 + Decanoyl-CoA-c0 <=> CoA-c0 + 3-Oxododecanoyl-CoA-c0  (cytosol)
   Genes: NZ_KI912532_1_2268105_2269373
   KEGG R04742; MetaNetX MNXR95200

13. Octanoyl-CoA:acetyl-CoA C-acyltransferase (ACACT4m), EC 2.3.1.16
   Acetyl-CoA-c0 + Octanoyl-CoA-c0 <=> CoA-c0 + 3-Oxodecanoyl-CoA-c0  (cytosol)
   Genes: NZ_KI912532_1_2268105_2269373
   KEGG R03778; MetaNetX MNXR95198

14. (S)-hydroxydecanoyl-CoA:NAD+ oxidoreductase (HACD4), EC 1.1.1.35
   NAD-c0 + (S)-Hydroxydecanoyl-CoA-c0 <=> H+-c0 + NADH-c0 + 3-Oxodecanoyl-CoA-c0  (cytosol)
   Genes: NZ_KI912532_1_2270363_2272231
   KEGG R04743; MetaNetX MNXR100545

15. (S)-hydroxyoctanoyl-CoA:NAD+ oxidoreductase (HACD3), EC 1.1.1.35
   NAD-c0 + (S)-Hydroxyoctanoyl-CoA-c0 <=> H+-c0 + NADH-c0 + 3-Oxooctanoyl-CoA-c0  (cytosol)
   Genes: NZ_KI912532_1_2270363_2272231
   KEGG R04745; MetaNetX MNXR100544

16. Hexanoyl-CoA:acetyl-CoA C-acyltransferase (rxn03248_c0), EC 2.3.1.16
   Acetyl-CoA-c0 + Hexanoyl-CoA <=> CoA-c0 + 3-Oxooctanoyl-CoA-c0  (cytosol)
   Genes: NZ_KI912532_1_2268105_2269373
   KEGG R04747; MetaNetX MNXR109092

17. acetyl-CoA C-acyltransferase, putative / 3-ketoacyl-CoA thiolase, putative (rxn03288_c0), EC 2.3.1.16
   CoA-c0 + 3alpha,7alpha-Dihydroxy-5beta-24-oxocholestanoyl-CoA => Propionyl-CoA-c0 + Chenodeoxyglycocholoyl-CoA  (cytosol)
   Genes: NZ_KI912532_1_2268105_2269373

18. rxn03796 (rxn03796_c0), EC 2.3.1.16
   CoA-c0 + Benzoyl acetyl-CoA <=> H+-c0 + Acetyl-CoA-c0 + Benzoyl-CoA-c0  (cytosol)
   Genes: NZ_KI912532_1_2268105_2269373
   KEGG R05506; MetaNetX MNXR109642

19. Acyl-CoA:acetyl-CoA C-acyltransferase (KATp), EC 2.3.1.16
   Acetyl-CoA-c0 + Acyl-CoA-c0 <=> CoA-c0 + 3-Oxoacyl-CoA-c0  (cytosol)
   Genes: NZ_KI912532_1_2268105_2269373
   KEGG R00391; MetaNetX MNXR100928

20. (3S)-3-Hydroxyacyl-CoA:NAD+ oxidoreductase (HACDp), EC 1.1.1.35
   NAD-c0 + (S)-3-Hydroxyacyl-CoA-c0 <=> H+-c0 + NADH-c0 + 3-Oxoacyl-CoA-c0  (cytosol)
   Genes: NZ_KI912532_1_2270363_2272231
   KEGG R01778; MetaNetX MNXR100551

21. 3alpha,7alpha,24-trihydroxy-5beta-cholestanoyl-CoA:NAD+ oxidoreductase (rxn03287_c0), EC 1.1.1.35
   NAD-c0 + 3alpha,7alpha,24-Trihydroxy-5beta-cholestanoyl-CoA <=> H+-c0 + NADH-c0 + 3alpha,7alpha-Dihydroxy-5beta-24-oxocholestanoyl-CoA  (cytosol)
   Genes: NZ_KI912532_1_2270363_2272231
   KEGG R04810; MetaNetX MNXR109134

22. 3alpha,7alpha,12alpha,24-tetrahydroxy-5beta-cholestanoyl-CoA:NAD+ oxidoreductase (rxn03289_c0), EC 1.1.1.35
   NAD-c0 + 3alpha,7alpha,12alpha,24-Tetrahydroxy-5beta-cholestanoyl-CoA-c0 <=> H+-c0 + NADH-c0 + 3alpha,7alpha,12alpha-Trihydroxy-5beta-24-oxocholestanoyl-CoA  (cytosol)
   Genes: NZ_KI912532_1_2270363_2272231
   KEGG R04812; MetaNetX MNXR109136

23. 3alpha,7alpha,12alpha,24-tetrahydroxy-5beta-cholestanoyl-CoA:NAD+ oxidoreductase (rxn15495_c0), EC 1.1.1.35
   NAD-c0 + (24R,25R)-3alpha,7alpha,12alpha,24-Tetrahydroxy-5beta-cholestan-26- oyl-CoA <=> H+-c0 + NADH-c0 + 3alpha,7alpha,12alpha-Trihydroxy-5beta-24-oxocholestanoyl-CoA  (cytosol)
   Genes: NZ_KI912532_1_2270363_2272231

24. 6-Hydroxyhexanoate:NADP+ oxidoreductase (rxn03546_c0), EC 1.1.1.2
   NADP-c0 + 6-Hydroxyhexanoate <=> H+-c0 + NADPH-c0 + 6-Oxohexanoate  (cytosol)
   Genes: NZ_KI912532_1_2258826_2259962
   KEGG R05231; MetaNetX MNXR109407

25. (3S)-3-Hydroxyacyl-CoA:NAD+ oxidoreductase (rxn03860_c0), EC 1.1.1.35
   NAD-c0 + (Hydroxymethylphenyl)succinyl-CoA-c0 <=> H+-c0 + NADH-c0 + Benzoylsuccinyl-CoA  (cytosol)
   Genes: NZ_KI912532_1_2270363_2272231
   KEGG R05575; MetaNetX MNXR109693

26. rxn03874 (rxn03874_c0), EC 4.2.1.55
   H2O-c0 + H+-c0 + Crotonyl-CoA-c0 <=> 3-Hydroxybutanoyl-CoA  (cytosol)
   Genes: NZ_KI912532_1_258952_258188 or NZ_KI912532_1_673748_674509
   KEGG R05595; MetaNetX MNXR109706

27. (S)-3-hydroxyacyl-CoA:NAD+ oxidoreductase (HADPCOADH3), EC 1.1.1.35
   H+-c0 + NADH-c0 + 3-Oxoadipyl-CoA-c0 => NAD-c0 + (3S)-3-Hydroxyadipyl-CoA-c0  (cytosol)
   Genes: NZ_KI912532_1_2270363_2272231
   KEGG R06941; MetaNetX MNXR100555

28. (S)-3-Hydroxybutanoyl-CoA:NAD+ oxidoreductase (HACD1), EC 1.1.1.35
   NAD-c0 + (S)-3-Hydroxybutyryl-CoA-c0 => H+-c0 + NADH-c0 + Acetoacetyl-CoA-c0  (cytosol)
   Genes: NZ_KI912532_1_2270363_2272231
   KEGG R01975; MetaNetX MNXR100541 Closed in the default model.

29. pyruvate ferredoxin oxidoreductase (rxn05938_c0), EC 1.2.7.1
   H+-c0 + CO2-c0 + Acetyl-CoA-c0 + 2 Reducedferredoxin-c0 <=> Pyruvate-c0 + CoA-c0 + 2 Oxidizedferredoxin-c0  (cytosol)

30. Lauroyl-CoA:acetyl-CoA C-acyltransferase (ACACT6m), EC 2.3.1.16
   Acetyl-CoA-c0 + Lauroyl-CoA-c0 <=> CoA-c0 + 3-Oxotetradecanoyl-CoA-c0  (cytosol)
   Genes: NZ_KI912532_1_2268105_2269373
   KEGG R03858; MetaNetX MNXR95201

31. (S)-3-Hydroxytetradecanoyl-CoA:NAD+ oxidoreductase (HACD6), EC 1.1.1.35
   H+-c0 + NADH-c0 + 3-Oxotetradecanoyl-CoA-c0 => NAD-c0 + (S)-3-Hydroxytetradecanoyl-CoA-c0  (cytosol)
   Genes: NZ_KI912532_1_2270363_2272231
   KEGG R04739; MetaNetX MNXR100547

32. rxn07680 (rxn07680_c0), EC 1.1.1.35
   NAD-c0 + 3-Hydroxy-OPC8-CoA <=> H+-c0 + NADH-c0 + 3-Oxo-OPC8-CoA  (cytosol)
   Genes: NZ_KI912532_1_2270363_2272231
   KEGG R07890; MetaNetX MNXR111473

33. rxn07681 (rxn07681_c0), EC 2.3.1.16
   Acetyl-CoA-c0 + OPC6-CoA <=> CoA-c0 + 3-Oxo-OPC8-CoA  (cytosol)
   Genes: NZ_KI912532_1_2268105_2269373
   KEGG R07891; MetaNetX MNXR111474

34. rxn07685 (rxn07685_c0), EC 2.3.1.16
   Acetyl-CoA-c0 + OPC4-CoA <=> CoA-c0 + 3-Oxo-OPC6-CoA  (cytosol)
   Genes: NZ_KI912532_1_2268105_2269373
   KEGG R07895; MetaNetX MNXR111478

35. rxn07689 (rxn07689_c0), EC 2.3.1.16
   Acetyl-CoA-c0 + (+)-7-Isojasmonic acid CoA <=> CoA-c0 + 3-Oxo-OPC4-CoA  (cytosol)
   Genes: NZ_KI912532_1_2268105_2269373
   KEGG R07899; MetaNetX MNXR111482

36. rxn07727 (rxn07727_c0), EC 2.3.1.16
   Acetyl-CoA-c0 + (4Z,7Z,10Z,13Z,16Z,19Z)-Docosahexaenoyl-CoA <=> CoA-c0 + (6Z,9Z,12Z,15Z,18Z,21Z)-3-Oxotetracosahexa-6,9,12,15,18,21-enoyl-CoA  (cytosol)
   Genes: NZ_KI912532_1_2268105_2269373
   KEGG R07937; MetaNetX MNXR111520

37. rxn07743 (rxn07743_c0), EC 2.3.1.16
   Acetyl-CoA-c0 + (4Z,7Z,10Z,13Z,16Z)-Docosapentaenoyl-CoA <=> CoA-c0 + (6Z,9Z,12Z,15Z,18Z)-3-Oxotetracosapenta-6,9,12,15,18-enoyl-CoA  (cytosol)
   Genes: NZ_KI912532_1_2268105_2269373
   KEGG R07953; MetaNetX MNXR111536

38. 7-methyl-3-oxo-6-octenoyl-CoA:acetyl-CoA C-acyltransferase (rxn07880_c0), EC 2.3.1.16
   CoA-c0 + 7-Methyl-3-oxo-6-octenoyl-CoA <=> Acetyl-CoA-c0 + 5-Methylhex-4-enoyl-CoA  (cytosol)
   Genes: NZ_KI912532_1_2268105_2269373
   KEGG R08091; MetaNetX MNXR111670

39. 3-methylcrotonyl-CoA:acetyl-CoA C-acyltransferase (rxn07884_c0), EC 2.3.1.16
   CoA-c0 + 5-Methyl-3-oxo-4-hexenoyl-CoA <=> H+-c0 + Acetyl-CoA-c0 + Dimethylacryloyl-CoA-c0  (cytosol)
   Genes: NZ_KI912532_1_2268105_2269373
   KEGG R08095; MetaNetX MNXR111674

40. rxn07684 (rxn07684_c0), EC 1.1.1.35
   NAD-c0 + 3-Hydroxy-OPC6-CoA <=> H+-c0 + NADH-c0 + 3-Oxo-OPC6-CoA  (cytosol)
   Genes: NZ_KI912532_1_2270363_2272231
   KEGG R07894; MetaNetX MNXR111477

41. rxn07688 (rxn07688_c0), EC 1.1.1.35
   NAD-c0 + 3-Hydroxy-OPC4-CoA <=> H+-c0 + NADH-c0 + 3-Oxo-OPC4-CoA  (cytosol)
   Genes: NZ_KI912532_1_2270363_2272231
   KEGG R07898; MetaNetX MNXR111481

42. 3-hydroxy-5-methylhex-4-enoyl-CoA:NAD+ oxidoreductase (rxn07883_c0), EC 1.1.1.35
   NAD-c0 + 3-Hydroxy-5-methylhex-4-enoyl-CoA <=> H+-c0 + NADH-c0 + 5-Methyl-3-oxo-4-hexenoyl-CoA  (cytosol)
   Genes: NZ_KI912532_1_2270363_2272231
   KEGG R08094; MetaNetX MNXR111673

43. 3-Hydroxy-2-methylpropanoate:NAD+ oxidoreductase (rxn15510_c0), EC 1.1.1.35
   NAD-c0 + (2R)-3-hydroxy-2-methylpropanoate <=> H+-c0 + NADH-c0 + (S)-Methylmalonate semialdehyde-c0  (cytosol)
   Genes: NZ_KI912532_1_2270363_2272231

44. Butyryl-CoA dehydrogenase (Etf complex) (rxn90001_c0), EC 1.3.1.109
   2 NADH-c0 + Crotonyl-CoA-c0 + 2 Oxidizedferredoxin-c0 => 2 NAD-c0 + Butyryl-CoA-c0 + 2 Reducedferredoxin-c0  (cytosol)
   Genes: NZ_KI912532_1_782043_783200 or NZ_KI912532_1_786535_787662

45. 3-hydroxyacyl-CoA dehydrogenase (3-oxooctadecanoyl-CoA) (rxn08700_c0), EC 1.1.1.35
   NAD-c0 + (S)-3-Hydroxyoctadecanoyl-CoA-c0 => H+-c0 + NADH-c0 + 3-Oxostearoyl-CoA-c0  (cytosol)
   Genes: NZ_KI912532_1_2270363_2272231

46. 3-ketoacyl-CoA thiolase (rxn08767_c0), EC 2.3.1.16
   CoA-c0 + 3-Oxostearoyl-CoA-c0 => H+-c0 + Acetyl-CoA-c0 + Palmitoyl-CoA-c0  (cytosol)
   Genes: NZ_KI912532_1_2268105_2269373

47. (S)-3-Hydroxybutanoyl-CoA hydro-lyase (ECOAH1), EC 4.2.1.55
   (S)-3-Hydroxybutyryl-CoA-c0 <=> H2O-c0 + Crotonyl-CoA-c0  (cytosol)
   Genes: NZ_KI912532_1_258952_258188 or NZ_KI912532_1_673748_674509
   KEGG R03026; MetaNetX MNXR97883

48. (3R)-3-Hydroxybutanoyl-CoA hydro-lyase (rxn02168_c0), EC 4.2.1.55
   (R)-3-Hydroxybutanoyl-CoA <=> H2O-c0 + Crotonyl-CoA-c0  (cytosol)
   Genes: NZ_KI912532_1_258952_258188 or NZ_KI912532_1_673748_674509
   KEGG R03027; MetaNetX MNXR107898

Genes: NZ_KI912532_1_2087574_2088746, NZ_KI912532_1_2268105_2269373, NZ_KI912532_1_2276265_2277458, NZ_KI912532_1_265185_263995, NZ_KI912532_1_784448_785629, NZ_KI912532_1_2258826_2259962, NZ_KI912532_1_2270363_2272231, NZ_KI912532_1_258952_258188, NZ_KI912532_1_673748_674509, NZ_KI912532_1_782043_783200, NZ_KI912532_1_786535_787662